# De Novo Triacylglycerol Biosynthesis TG(20:4(8Z,11Z,14Z,17Z)/14:1(9Z)/22:5(7Z,10Z,13Z,16Z,19Z)) (SMP0025933, PW026808)

Organism: Homo sapiens
Category: Metabolic

## Steps
1. NADH + Dihydroxyacetone phosphate + Hydrogen Ion => NAD + Glycerol 3-phosphate; catalyst: Glycerol-3-phosphate dehydrogenase [NAD(+)], cytoplasmic (GPD1)
2. Eicosatetraenoyl-CoA + Glycerol 3-phosphate => Coenzyme A + LPA(20:4(8Z,11Z,14Z,17Z)/0:0); catalyst: Glycerol-3-phosphate acyltransferase 1, mitochondrial (GPAM)
3. LPA(20:4(8Z,11Z,14Z,17Z)/0:0) + Myristoleoyl-CoA => Coenzyme A + PA(20:4(8Z,11Z,14Z,17Z)/14:1(9Z)); catalyst: 1-acyl-sn-glycerol-3-phosphate acyltransferase alpha (AGPAT1)
4. Water + PA(20:4(8Z,11Z,14Z,17Z)/14:1(9Z)) => DG(20:4(8Z,11Z,14Z,17Z)/14:1(9Z)/0:0) + Phosphate; catalyst: Phosphatidate phosphatase LPIN1 (LPIN1)
5. Clupanodonoyl-CoA + DG(20:4(8Z,11Z,14Z,17Z)/14:1(9Z)/0:0) => Coenzyme A + TG(20:4(8Z,11Z,14Z,17Z)/14:1(9Z)/22:5(7Z,10Z,13Z,16Z,19Z)); catalyst: Diacylglycerol O-acyltransferase 1 (DGAT1)

## Linked pathways
Glycolysis via Dihydroxyacetone phosphate

## Proteins
Glycerol-3-phosphate acyltransferase 1, mitochondrial (GPAM, Q9HCL2); Glycerol-3-phosphate dehydrogenase [NAD(+)], cytoplasmic (GPD1, P21695); 1-acyl-sn-glycerol-3-phosphate acyltransferase alpha (AGPAT1, Q99943); Diacylglycerol O-acyltransferase 1 (DGAT1, O75907); Phosphatidate phosphatase LPIN1 (LPIN1, Q14693)

## Metabolites
Clupanodonoyl-CoA; Coenzyme A; DG(20:4(8Z,11Z,14Z,17Z)/14:1(9Z)/0:0); Dihydroxyacetone phosphate; Eicosatetraenoyl-CoA; Glycerol 3-phosphate; Hydrogen Ion; LPA(20:4(8Z,11Z,14Z,17Z)/0:0); Myristoleoyl-CoA; NAD; NADH; PA(20:4(8Z,11Z,14Z,17Z)/14:1(9Z)); Phosphate; TG(20:4(8Z,11Z,14Z,17Z)/14:1(9Z)/22:5(7Z,10Z,13Z,16Z,19Z)); Water

## Description
A triglyceride (TG, triacylglycerol, TAG, or triacylglyceride) is an ester derived from glycerol and three fatty acids. Triglycerides are the main constituents of body fat in humans and other animals, as well as vegetable fat. They are also present in the blood to enable the bidirectional transference of adipose fat and blood glucose from the liver, and are a major component of human skin oils. (Wikipedia) De novo biosynthesis of triglycerides is also known as the phosphatidic acid pathway, and it is mainly associated with the liver and adipose tissue. All membrane-localized enzymes are coloured dark green in the image. First, dihydroxyacetone phosphate (or glycerone phosphate) from glycolysis is used by the cytosolic enzyme glycerol-3-phosphate dehydrogenase [NAD(+)] to synthesize sn-glycerol 3-phosphate. Second, the mitochondrial outer membrane enzyme glycerol-3-phosphate acyltransferase esterifies an acyl-group to the sn-1 position of sn-glycerol 3-phosphate to form 1-acyl-sn-glycerol 3-phosphate (lysophosphatidic acid or LPA). The next three steps are localized to the endoplasmic reticulum membrane. The enzyme 1-acyl-sn-glycerol-3-phosphate acyltransferase converts LPA into phosphatidic acid (1,2-diacyl-sn-glycerol 3-phosphate) by esterifying an acyl-group to the sn-2 position of the glycerol backbone. Next, magnesium-dependent phosphatidate phosphatase catalyzes the conversion of phosphatidic acid into diacylglycerol. Last, the enzyme diacylglycerol O-acyltransferase synthesizes triacylglycerol from diacylglycerol and a fatty acyl-CoA.

## References
PMID 18238778, PMID 21873652, PMID 16214399, PMID 8944226, PMID 24549054, PMID 7772607, PMID 14702039, PMID 17974005